Tyrosine metabolism in Acetivibrio ethanolgignens
Subsystem of 290052.5 (emmamglass/ProbioticsAndWomensHealth), a genome-scale metabolic model of Acetivibrio ethanolgignens. It holds 3 reactions and 2 genes.
The model file names no subsystems; reactions are grouped by the subsystem or pathway that their identifiers have in BiGG, VMH, KEGG or MetaCyc, so a group may be only a fragment of its pathway.
Gene identifiers with a prefix, such as sbu:SpiBuddy_2716, appear to be sequence matches in KEGG and can belong to other species.

1. 3,4-Dihydroxyphenylglycolaldehyde Reductase, EC 1.1.1.1
   3,4-Dihydroxymandelaldehyde + NADH + H+ <-> 3,4-Dihydroxyphenylethyleneglycol + NAD  (cytosol)
   Genes: sbu:SpiBuddy_2716 or anr:Ana3638_05515

2. 4-Hydroxyphenylpyruvate:oxygen oxidoreductase (decarboxylating), EC 1.2.3.13
   2 p-hydroxyphenylpyruvate + O2 -> 2 4-Hydroxyphenylacetate + 2 CO2  (cytosol)

3. 1,2-Benzenediol:oxygen oxidoreductase, EC 1.10.3.1
   2 L-Tyrosine + O2 -> 2 L-Dopa  (cytosol)